AGORA2 Aeromonas dhakensis SSU: Ubiquinone and other terpenoid-quinone biosynthesis
Organism: Aeromonas dhakensis SSU
25 reactions and 20 genes.

1. Chorismate pyruvate lyase (CHRPL), EC 4.1.3.40
   chorismate → 4-hydroxybenzoate + Pyruvate  (cytosol)
   Genes: 1073377.4.3743_1.peg
   MetaNetX MNXR1161

2. Hydroxybenzoate octaprenyltransferase (HBZOPT), EC 2.5.1.39
   4-hydroxybenzoate + all-trans-Octaprenyl diphosphate → 3-Octaprenyl-4-hydroxybenzoate + Diphosphate  (cytosol)
   Genes: 1073377.4.3744_4.peg
   MetaNetX MNXR55621

3. Octaprenyl-hydroxybenzoate decarboxylase (OPHBDC), EC 4.1.1.-
   3-Octaprenyl-4-hydroxybenzoate + H+ → 2-Octaprenylphenol + CO2  (cytosol)
   Genes: 1073377.4.3661_6.peg
   MetaNetX MNXR3978

4. R04987 (NOPHMO), EC 1.14.13.-
   2-Octaprenylphenol + H+ + NADPH + O2 → 2-Octaprenyl-6-hydroxyphenol + H2O + NADP+  (cytosol)
   Genes: 1073377.4.229.peg or 1073377.4.841.peg
   MetaNetX MNXR15867

5. 2-octaprenyl-6-hydroxyphenol methylase (OHPHM), EC 2.1.1.222, 2.1.1.64
   2-Octaprenyl-6-hydroxyphenol + S-Adenosyl-L-methionine → 2-Octaprenyl-6-methoxyphenol + S-Adenosyl-L-homocysteine + H+  (cytosol)
   Genes: 1073377.4.1220_11.peg or 1073377.4.1220_11.peg
   MetaNetX MNXR3953

6. 2-octaprenyl-6-methoxyphenol hydroxylase (2OMPHH), EC 1.14.13.-
   2-Octaprenyl-6-methoxyphenol + O2 → 2-Octaprenyl-6-methoxy-1,4-benzoquinone + H2O  (cytosol)
   Genes: 1073377.4.840.peg
   MetaNetX MNXR80794

7. 2-octaprenyl-6-methoxyphenol hydroxylase (anaerobic) (OMPHHX3), EC 1.14.13.-
   2-Octaprenyl-6-methoxyphenol + 2 ATP + 3 H2O + NAD+ → 2-Octaprenyl-6-methoxy-1,4-benzoquinol + 2 ADP + 3 H+ + NADH + 2 phosphate  (cytosol)

8. 2-Octaprenyl-6-methoxy-benzoquinol methylase (OMBZLM), EC 2.1.1.201
   2-Octaprenyl-6-methoxy-1,4-benzoquinol + S-Adenosyl-L-methionine → 2-Octaprenyl-3-methyl-6-methoxy- 1,4-benzoquinol + S-Adenosyl-L-homocysteine + H+  (cytosol)
   MetaNetX MNXR69584

9. 2-Octaprenyl-3-methyl-6-methoxy-1,4-benzoquinol hydroxylase (anaerobic) (OMMBLHX3), EC 1.14.13.-
   2-Octaprenyl-3-methyl-6-methoxy- 1,4-benzoquinol + 2 ATP + 3 H2O + NAD+ → 2-Octaprenyl-3-methyl-5-hydroxy-6-methoxy-1,4-benzoquinol + 2 ADP + 3 H+ + NADH + 2 phosphate  (cytosol)
   MetaNetX MNXR69587

10. 3-Dimethylubiquinonol 3-methyltransferase (DMQMT), EC 2.1.1.64
   2-Octaprenyl-3-methyl-5-hydroxy-6-methoxy-1,4-benzoquinol + S-Adenosyl-L-methionine → S-Adenosyl-L-homocysteine + H+ + Ubiquinol-8  (cytosol)
   MetaNetX MNXR1632

11. S-adenosylmethione:2-demthylmenaquinone methyltransferase (menaquinone 8) (AMMQT8r)
   2-Demethylmenaquinone 8 + S-Adenosyl-L-methionine ⇌ S-Adenosyl-L-homocysteine + H+ + Menaquinone 8  (cytosol)
   Genes: 1073377.4.3642.peg
   MetaNetX MNXR68360

12. 3-demethylubiquinone-9 3-o-methyltransferase (DMQMT2), EC 2.1.1.64
   S-Adenosyl-L-methionine + 2-Octaprenyl-3-methyl-5-hydroxy-6-methoxy-1,4-benzoquinone ⇌ S-Adenosyl-L-homocysteine + Ubiquinone-8  (cytosol)
   Genes: 1073377.4.1220_11.peg or 1073377.4.1220_11.peg
   MetaNetX MNXR85363

13. 2-Octaprenylphenol hydroxylase (anaerobic) (OPHHX3)
   2-Octaprenylphenol + 2 ATP + 3 H2O + NAD+ → 2-Octaprenyl-6-hydroxyphenol + 2 ADP + 3 H+ + NADH + 2 phosphate  (cytosol)
   MetaNetX MNXR3981

14. isochorismate synthase (ICHORS), EC 5.4.99.6
   chorismate ⇌ Isochorismate  (cytosol)
   Genes: 1073377.4.4090.peg
   MetaNetX MNXR3070

15. 2-succinyl-5-enolpyruvyl-6-hydroxy-3-cyclohexene-1-carboxylic-acid synthase (SEPHCHS), EC 2.2.1.9
   2-Oxoglutarate + H+ + Isochorismate → 2-Succinyl-5-enolpyruvyl-6-hydroxy-3-cyclohexene-1-carboxylate + CO2  (cytosol)
   Genes: 1073377.4.4089.peg
   MetaNetX MNXR57284

16. 2-succinyl-6-hydroxy-2,4-cyclohexadiene-1-carboxylate synthase (SHCHCS3), EC 4.2.99.20
   2-Succinyl-5-enolpyruvyl-6-hydroxy-3-cyclohexene-1-carboxylate → 2-Succinyl-6-hydroxy-2,4-cyclohexadiene-1-carboxylate + Pyruvate  (cytosol)
   Genes: 1073377.4.4088.peg
   MetaNetX MNXR57288

17. O-succinylbenzoate-CoA synthase (SUCBZS), EC 4.2.1.-
   2-Succinyl-6-hydroxy-2,4-cyclohexadiene-1-carboxylate → H2O + o-Succinylbenzoate  (cytosol)
   Genes: 1073377.4.4086.peg
   MetaNetX MNXR4945

18. o-succinylbenzoate-CoA ligase (SUCBZL), EC 6.2.1.26
   ATP + CoA + o-Succinylbenzoate → AMP + Diphosphate + O-Succinylbenzoyl-CoA  (cytosol)
   Genes: 1073377.4.4085.peg
   MetaNetX MNXR4944

19. 1,4-dihydroxy-2-naphthoyl-CoA synthase (DHNAS)
   H+ + O-Succinylbenzoyl-CoA → 1,4-Dihydroxy-2-naphthoyl-CoA + H2O  (cytosol)
   Genes: HMPREF1171_RS20205 or (HMPREF1171_RS07410 or WP_005301490.1)

20. 1,4-dihydroxy-2-naphthoyl-CoA hydrolase (NCOAH)
   1,4-Dihydroxy-2-naphthoyl-CoA + H2O → CoA + 1,4-Dihydroxy-2-naphthoate + H+  (cytosol)
   Genes: 1073377.4.1808.peg

21. 1,4-dihydroxy-2-naphthoate octaprenyltransferase (EC 2.5.1.74) (DHNAOPT)
   1,4-Dihydroxy-2-naphthoate + Phytyl diphosphate ⇌ CO2 + Demethylphylloquinone + H+ + Diphosphate  (cytosol)
   Genes: WP_005308387.1
   MetaNetX MNXR74896

22. 1,4-dihydroxy-2-naphthoate octaprenyltransferase (DHNAOT)
   1,4-Dihydroxy-2-naphthoate + all-trans-Octaprenyl diphosphate → 2-Demethylmenaquinone 8 + CO2 + H+ + Diphosphate  (cytosol)
   Genes: 1073377.4.4091.peg

23. 1,4-dihydroxy-2-naphthoate octaprenyltransferase (DHNAOT4), EC 2.5.1.74
   1,4-Dihydroxy-2-naphthoate + H+ + all-trans-Octaprenyl diphosphate → 2-Demethylmenaquinol 8 + CO2 + Diphosphate  (cytosol)
   Genes: WP_005308387.1
   MetaNetX MNXR55224

24. S-adenosylmethione:2-demthylmenaquinole methyltransferase (menaquinone 8) (AMMQLT8), EC 2.1.1.163
   2-Demethylmenaquinol 8 + S-Adenosyl-L-methionine → S-Adenosyl-L-homocysteine + H+ + Menaquinol 8  (cytosol)
   MetaNetX MNXR710

25. naphthoate synthase (NPHS), EC 4.1.3.36
   O-Succinylbenzoyl-CoA → CoA + 1,4-Dihydroxy-2-naphthoate  (cytosol)
   Genes: 1073377.4.4087.peg
   MetaNetX MNXR3857